EMBL GEMs Eubacterium sulci ATCC 35585, a genome-scale metabolic model of Eubacterium sulci ATCC 35585: subsystems with one or two reactions
The model file names no subsystems; reactions are grouped by the subsystem or pathway that their identifiers have in BiGG, VMH, KEGG or MetaCyc, so a group may be only a fragment of its pathway.

PHAs Metabolism
1. 3 Hydroxyacyl ACPCoA Transacylase
   (R)-3-Hydroxytetradecanoyl-[acyl-carrier protein] + Coenzyme A <=> Acyl carrier protein + (R)-3-hydroxytetradecanoyl-coa  (cytosol)
2. 3R  3 Hydroxyacyl CoANADP oxidoreductase, EC 1.1.1.36
   3-Oxotetradecanoyl-CoA + H+ + Nicotinamide adenine dinucleotide phosphate - reduced <=> Nicotinamide adenine dinucleotide phosphate + (R)-3-hydroxytetradecanoyl-coa  (cytosol)

Aromatic Compounds Degradation, B Ketoadipate pathway
1. 3-oxoadipate CoA-transferase, EC 2.8.3.6
   Succinyl-CoA + 3-Oxoadipate => 3-Oxoadipyl-CoA + Succinate  (cytosol)

Benzoate degradation
1. 3-oxoadipyl-CoA thiolase, EC 2.3.1.174
   Coenzyme A + 3-Oxoadipyl-CoA => Acetyl-CoA + Succinyl-CoA  (cytosol)
   Genes: WP_034812880.1

Transport, Outer Membrane
1. 3OXOADPt LPAREN ex RPAREN
   3-Oxoadipate [extracellular space] <=> 3-Oxoadipate [periplasm]
2. Tetradecenoate transport via facilitated irreversible diffusion (extracellular to periplasm)
   Tetradecenoate (n-C14:1) [extracellular space] => Tetradecenoate (n-C14:1) [periplasm]

Nucleotide Metabolism
1. Adenylate kinase (Inorganic triphosphate), EC 2.7.4.3
   AMP + Inorganic triphosphate <=> ADP + Diphosphate  (cytosol)
   Genes: WP_034813761.1
2. CTP synthase  NH3, EC 6.3.4.2
   ATP + Ammonium + UTP => ADP + CTP + 2 H+ + Phosphate  (cytosol)

Nucleotides
1. Adenylate kinase (d form)
   DAMP + DATP <=> 2 DADP  (cytosol)
   Genes: WP_034813761.1

Thiamine metabolism
1. 4 amino 5 hydroxymethyl 2 methylpyrimidine synthetase
   5-amino-1-(5-phospho-D-ribosyl)imidazole + 2 H+ => 4-Amino-5-hydroxymethyl-2-methylpyrimidine + Glycolaldehyde + Phosphate  (cytosol)
   Genes: WP_034811405.1

IMP Biosynthesis
1. Phosphoribosylaminoimidazole carboxylase, EC 4.1.1.21
   5-amino-1-(5-phospho-D-ribosyl)imidazole + CO2 <=> 5-amino-1-(5-phospho-D-ribosyl)imidazole-4-carboxylate + H+  (cytosol)
   Genes: WP_034811666.1

beta-Alanine metabolism
1. B alanine pyruvate aminotransferase, EC 2.6.1.18
   Beta-Alanine + Pyruvate <=> L-Alanine + Malonate semialdehyde  (cytosol)

ATP-driven transport
1. L-arginine transport via ABC system, EC 3.6.3.21
   ATP [cytosol] + H2O [cytosol] + L-Arginine [extracellular space] => ADP [cytosol] + L-Arginine [cytosol] + H+ [cytosol] + Phosphate [cytosol]
   Genes: WP_034812885.1 and WP_034813006.1 and WP_034813008.1

Coenzymes and prosthetic groups
1. Biotin synthase, EC 2.8.1.6
   Dethiobiotin + 2 Sulfur => Biotin + H+ + Hydrogen sulfide  (cytosol)

Lysine biosynthesis
1. Dihydrodipicolinate reductase (NADH) reversible, EC 1.3.1.26
   2,3-Dihydrodipicolinate + H+ + Nicotinamide adenine dinucleotide - reduced <=> Nicotinamide adenine dinucleotide + 2,3,4,5-Tetrahydrodipicolinate  (cytosol)

Tetrahydrobiopterin
1. 6,7-dihydropteridine reductase, EC 1.5.1.34
   H+ + Nicotinamide adenine dinucleotide - reduced + 6,7-Dihydrobiopterin => Nicotinamide adenine dinucleotide + Tetrahydrobiopterin  (cytosol)

Galactose metabolism
1. Beta-glucuronidase (tryptophanyl)
   H2O + Tryptophanyl-beta-D-glucuronide => D-Glucuronate + H+ + L-Tryptophan  (cytosol)
2. Glucuronosyltransferase (tryptophanyl)
   L-Tryptophan + UDP-D-glucuronate <=> UDP + Tryptophanyl-beta-D-glucuronide  (cytosol)

Calvin cycle/Pentose phosphate pathway
1. Glyoxalase I; Ni-dependent, EC 4.4.1.5
   (R)-S-Lactoylglutathione <=> Reduced glutathione + Methylglyoxal  (cytosol)
   Genes: WP_034813030.1

Glutathione metabolism
1. Glutathione peridoxase, EC 1.11.1.9
   2 Reduced glutathione + Hydrogen peroxide => Oxidized glutathione + 2 H2O  (cytosol)
   Genes: WP_034811100.1

Nitrite metabolism
1. Hydroxylamine reductase, EC 1.7.99.1
   2 H+ + Nicotinamide adenine dinucleotide - reduced + Hydroxylamine => H2O + Nicotinamide adenine dinucleotide + Ammonium  (cytosol)
   Genes: WP_034811142.1
2. NTRARz
   Nitrate + Reduced thioredoxin => H2O + Nitrite + Oxidized thioredoxin  (cytosol)
   Genes: WP_034813463.1

Citrate cycle (TCA cycle)
1. Isocitrate dehydrogenase (NAD), EC 1.1.1.41
   Isocitrate + Nicotinamide adenine dinucleotide <=> 2-Oxoglutarate + CO2 + Nicotinamide adenine dinucleotide - reduced  (cytosol)
   Genes: WP_034811317.1

ICIT transport
1. Isocitrate transport inout via proton symport
   H+ [extracellular space] + Isocitrate [extracellular space] <=> H+ [cytosol] + Isocitrate [cytosol]

Vitamins and Cofactor Biosynthesis
1. 2C-methyl-D-erythritol 2,4 cyclodiphosphate dehydratase
   2-C-methyl-D-erythritol 2,4-cyclodiphosphate + H+ + Ferredoxin (reduced form 4:2) => 1-hydroxy-2-methyl-2-(E)-butenyl 4-diphosphate + H2O + Ferredoxin (oxidized form 4:2)  (cytosol)
   Genes: WP_034812365.1
2. Phosphopantothenate-cysteine ligase, EC 6.3.2.5
   D-4'-Phosphopantothenate + CTP + L-Cysteine => N-((R)-4-Phosphopantothenoyl)-L-cysteine + CDP + H+ + Phosphate  (cytosol)
   Genes: WP_034812409.1

Inositol Metabolism
1. Methylmalonate-semialdehyde dehydrogenase (malonic semialdehyde), EC 1.2.1.27
   Coenzyme A + Malonate semialdehyde + Nicotinamide adenine dinucleotide => Acetyl-CoA + CO2 + Nicotinamide adenine dinucleotide - reduced  (cytosol)

Nicotinate and nicotinamide metabolism
1. NAPRTase, EC 2.4.2.11
   H+ + Nicotinate + 5-Phospho-alpha-D-ribose 1-diphosphate => Nicotinate D-ribonucleotide + Diphosphate  (cytosol)
   Genes: WP_034811511.1

Biomass and maintenance functions
1. Nucleoside-triphosphatase (ATP), EC 3.6.4.9
   ATP + H2O => ADP + H+ + Phosphate  (cytosol)
   Genes: WP_034811045.1 or WP_034812162.1 or WP_034812672.1
2. ATP maintenance requirement, EC 3.6.1.15, 3.6.1.3, 3.6.1.5
   ATP + H2O => ADP + H+ + Phosphate  (cytosol)
   Genes: none (spontaneous)

Nitrate Reduction Pathway
1. Nitrite Reductase (hydroxylamine forming)
   5 H+ + Nitrite + 2 Ferredoxin (reduced form 4:2) => H2O + 2 Ferredoxin (oxidized form 4:2) + Hydroxylamine  (cytosol)

Sulfur metabolism
1. PAPSSH, EC 3.6.2.2
   H2O + 3'-Phosphoadenylyl sulfate => 2 H+ + Adenosine 3',5'-bisphosphate + Sulfate  (cytosol)

TCA cycle
1. Pyruvate carboxylase, EC 6.4.1.1
   ATP + Bicarbonate + Pyruvate => ADP + H+ + Oxaloacetate + Phosphate  (cytosol)
   Genes: WP_034811194.1
2. Pyruvate dehydrogenase (dihydrolipoamide dehydrogenase) reversible, EC 1.8.1.4
   Nicotinamide adenine dinucleotide + Dihydrolipoamide => H+ + Nicotinamide adenine dinucleotide - reduced + Lipoamide  (cytosol)
   Genes: WP_034812036.1 or WP_034812038.1

Gluconeogenesis
1. Pyruvate dehydrogenase (lipoamide), EC 1.2.4.1
   H+ + Pyruvate + Lipoamide => CO2 + S-Acetyldihydrolipoamide  (cytosol)
   Genes: WP_034812036.1
2. Pyruvate dehydrogenase (dihydrolipoamide) reversible, EC 2.3.1.12
   Coenzyme A + S-Acetyldihydrolipoamide <=> Acetyl-CoA + Dihydrolipoamide  (cytosol)

Homogentisate Pathway
1. L-Phenylalanine,tetrahydrobiopterin:oxygen oxidoreductase (4-hydroxylating) Phenylalanine, tyrosine and tryptophan biosynthesis EC:1.14.16.1
   O2 + L-Phenylalanine + Tetrahydrobiopterin => H2O + L-Tyrosine + 6,7-Dihydrobiopterin  (cytosol)

Histidine metabolism
1. Phosphoribosylpyrophosphate synthetase, EC 2.7.6.1
   ATP + Alpha-D-Ribose 5-phosphate <=> AMP + H+ + 5-Phospho-alpha-D-ribose 1-diphosphate  (cytosol)
   Genes: WP_034812510.1

Fructose and mannose metabolism
1. D sorbitol dehydrogenase  D fructose producing, EC 1.1.1.15
   Nicotinamide adenine dinucleotide + D-Sorbitol => D-Fructose + H+ + Nicotinamide adenine dinucleotide - reduced  (cytosol)

Secondary transporters
1. D sorbitol transport in via proton symport
   H+ [extracellular space] + D-Sorbitol [extracellular space] => H+ [cytosol] + D-Sorbitol [cytosol]
   Genes: WP_034811495.1

Alanine, aspartate and glutamate metabolism
1. Serine-pyruvate aminotransferase, EC 2.6.1.51
   Pyruvate + L-Serine <=> L-Alanine + Hydroxypyruvate  (cytosol)
   Genes: WP_034811082.1

Glycine, serine, alanine, and threonine metabolism
1. L-allo-Threonine Aldolase, EC 4.1.2.5
   L-Allo-threonine => Acetaldehyde + Glycine  (cytosol)
   Genes: WP_034811325.1
2. Threonine aldolase, EC 4.1.2.5
   L-Threonine => Acetaldehyde + Glycine  (cytosol)
   Genes: WP_034811325.1 or WP_034812877.1

Tryptophan metabolism
1. Tryptophan transaminase, EC 2.6.1.27
   2-Oxoglutarate + L-Tryptophan <=> L-Glutamate + Indolepyruvate  (cytosol)
   Genes: WP_034813050.1